One subsystem of Path2Models BMID000000141626, a genome-scale metabolic model of Halopiger xanaduensis (strain DSM 18323 / JCM 14033 / SH-6): 2 reactions and 9 genes.
The model assigns no subsystems; reactions are grouped by the KEGG pathway of their KEGG reaction, so a group may be only a fragment of its pathway. Arrows are two-way because the pipeline did not curate directions.

- H(+) + glycolate + Cl(-) <=> chloroacetate + H2O in the intracellular. Chloroacetic acid halidohydrolase (EC 3.8.1.10, 3.8.1.2, 3.8.1.3, 3.8.1.9), encoded by HALXA_RS19130 [Halxa_0593] or HALXA_RS03195 [Halxa_1337] or MetaCyc_GIXL_110_MONOMER or MetaCyc_GIXL_1479_MONOMER or MetaCyc_GIXL_1588_MONOMER or MetaCyc_GIXL_3380_MONOMER or MetaCyc_GIXL_667_MONOMER or MetaCyc_GIXL_3973_MONOMER.
- H(+) + 3-chloro-cis,cis-muconate(2-) <=> (2-chloro-5-oxo-2,5-dihydro-2-furyl)acetate in the intracellular. 2-Chloro-2,5-dihydro-5-oxofuran-2-acetate lyase (decyclizing) (EC 5.5.1.7), encoded by MetaCyc_GIXL_999_MONOMER.

Subsystem: Chlorocyclohexane and chlorobenzene degradation